One subsystem of CP032419 (sDiegoMart/coralme), a genome-scale metabolic model of an organism or community that the file does not name: 34 reactions and 38 genes.
The model file names no subsystems; reactions are grouped by the subsystem or pathway that their identifiers have in BiGG, VMH, KEGG or MetaCyc, so a group may be only a fragment of its pathway.

1. Arabinose-5-phosphate isomerase, EC 5.3.1.13
   D-Ribulose 5-phosphate <-> D-Arabinose 5-phosphate  (cytosol)
   Genes: G_PA14_57890 [D3880_18525]

2. Acetate-CoA ligase (ADP-forming), EC 6.2.1.13, 6.2.1.1, 6.2.1.17
   ATP + Coenzyme A + Propionate (n-C3:0) -> ADP + Phosphate + Propanoyl-CoA  (cytosol)
   Genes: G_PA14_52800 [D3880_07770]

3. Phosphate acetyltransferase, EC 2.3.1.222, 2.3.1.8
   Phosphate + Propanoyl-CoA -> Coenzyme A + Propanoyl phosphate  (cytosol)
   Genes: G_PA14_53480 [D3880_05025]

4. Alcohol dehydrogenase (glycerol), EC 1.1.1.21, 1.1.1.72, 1.1.1.1, 1.1.1.284, 1.2.1.-
   H+ + Nicotinamide adenine dinucleotide - reduced + D-Glyceraldehyde <-> Nicotinamide adenine dinucleotide + Glycerol  (cytosol)
   Genes: G_PA14_11810 [D3880_19650] or G_PA14_17400 [D3880_08290]

5. Glycerol kinase, EC 2.7.1.30
   ATP + Glycerol -> ADP + H+ + Glycerol 3-phosphate  (cytosol)
   Genes: G_PA14_18010 [D3880_16550]

6. Aldehyde dehydrogenase (acetaldehyde, NAD), EC 1.2.1.3, 1.2.1.5, 1.2.1.-
   H2O + Nicotinamide adenine dinucleotide + Acetaldehyde -> 2 H+ + Nicotinamide adenine dinucleotide - reduced + Acetate  (cytosol)
   Genes: G_PA14_11810 [D3880_19650] or G_PA14_11810 [D3880_19650]

7. Arginine deiminase, EC 3.5.3.6
   H2O + L-Arginine -> Ammonium + L-Citrulline  (cytosol)
   Genes: G_PA14_68330 [D3880_21030]

8. Acetyl-CoA:butyrate-CoA transferase, EC 2.8.3.8, 2.8.3.5
   Acetyl-CoA + Butyrate (n-C4:0) -> Acetate + Butanoyl-CoA  (cytosol)
   Genes: G_PA14_38640 [D3880_08095] and G_PA14_38660 [D3880_08090]

9. 3,5-cyclic-nucleotide phosphodiesterase
   H2O + Cyclic diguanosine monophosphate -> H+ + 5-Phosphoguanylyl(3->5)guanosine  (cytosol)
   Genes: G_PA14_56790 [D3880_18085]

10. 2,3-dehydroadipyl-CoA hydratase, EC 4.2.1.17
   H2O + 2,3-dehydroadipyl-CoA <-> (3S)-3-Hydroxyadipyl-CoA  (cytosol)
   Genes: G_PA14_43440 [D3880_17440]

11. Formyl-CoA Transferase, EC 2.8.3.16
   Oxalate + Formyl-CoA <-> Formate + Oxalyl-CoA  (cytosol)
   Genes: G_PA14_16130 [D3880_06210]

12. Glycerol-2-phosphate phosphatase, EC 3.1.3.19, 3.1.3.25
   H2O + Glycerol 2-phosphate -> Phosphate + Glycerol  (cytosol)
   Genes: G_PA14_14680 [D3880_05920]

13. Gluconokinase, EC 2.7.1.12
   ATP + D-Gluconate -> ADP + H+ + 6-Phospho-D-gluconate  (cytosol)
   Genes: G_PA14_34640 [PA14_34640]

14. Lactaldehyde dehydrogenase, EC 1.2.1.22, 1.1.1.1, 1.1.1.284, 1.2.1.-, 1.2.1.3
   H2O + Nicotinamide adenine dinucleotide + L-Lactaldehyde -> 2 H+ + Nicotinamide adenine dinucleotide - reduced + L-Lactate  (cytosol)
   Genes: G_PA14_11810 [D3880_19650] or G_PA14_17400 [D3880_08290]

15. 2-methylcitrate dehydratase, EC 4.2.1.79
   2-Methylcitrate -> H2O + Cis-2-Methylaconitate  (cytosol)
   Genes: G_PA14_54000 [D3880_10030]

16. 2-methylisocitrate dehydratase, EC 4.2.1.99, 4.2.1.3
   H2O + Cis-2-Methylaconitate <-> Methylisocitrate  (cytosol)
   Genes: G_PA14_53970 [D3880_10020]

17. Methylisocitrate lyase, EC 4.1.3.30
   Methylisocitrate <-> Pyruvate + Succinate  (cytosol)
   Genes: G_PA14_53940 [D3880_10010]

18. Phosphoglucomutase, EC 5.4.2.2, 5.4.2.5, 5.4.2.8
   D-Glucose 1-phosphate <-> D-Glucose 6-phosphate  (cytosol)
   Genes: G_PA14_70270 [D3880_21765]

19. Phosphomannomutase, EC 5.4.2.8, 5.4.2.2
   D-Mannose 1-phosphate <-> D-Mannose 6-phosphate  (cytosol)
   Genes: G_PA14_70270 [D3880_21765]

20. Ring 1,2-epoxyphenylacetyl-CoA isomerase (oxepin-CoA forming), EC 5.3.3.18
   Ring 1,2-epoxyphenylacetyl-CoA <-> 2-oxepin-2(3H)-ylideneacetyl-CoA  (cytosol)
   Genes: G_PA14_65840 [D3880_08955]

21. UDPglucose 4-epimerase, EC 5.1.3.2
   UDPglucose <-> UDPgalactose  (cytosol)
   Genes: G_PA14_11260 [D3880_02970]

22. Xylulokinase, EC 2.7.1.17
   ATP + D-Xylulose -> ADP + H+ + D-Xylulose 5-phosphate  (cytosol)
   Genes: G_PA14_24960 [D3880_14295]

23. Phosphopentomutase, EC 5.4.2.-, 5.4.2.2, 5.4.2.7, 5.4.2.8
   Alpha-D-Ribose 1-phosphate <-> Alpha-D-Ribose 5-phosphate  (cytosol)
   Genes: G_PA14_70270 [D3880_21765]

24. Ribose 1-phosphokinase
   ATP + Alpha-D-Ribose 1-phosphate -> ADP + H+ + D-Ribose 1,5-bisphosphate  (cytosol)

25. Ribose-1,5-bisphosphokinase, EC 2.7.4.23
   ATP + D-Ribose 1,5-bisphosphate -> ADP + 5-Phospho-alpha-D-ribose 1-diphosphate  (cytosol)
   Genes: G_PA14_20440 [D3880_07920]

26. 3-Methylbutanoyl-CoA:(acceptor) 2,3-oxidoreductase, EC 1.3.8.4, 1.3.8.7, 1.3.99.10
   Flavin adenine dinucleotide oxidized + Isovaleryl-CoA -> Flavin adenine dinucleotide reduced + 3-Methylbut-2-enoyl-CoA  (cytosol)
   Genes: G_PA14_38440 [D3880_11285]

27. Hydroxypyruvate reductase (NADH), EC 1.1.1.26, 1.1.1.29, 1.1.1.81
   H+ + Nicotinamide adenine dinucleotide - reduced + Hydroxypyruvate -> Nicotinamide adenine dinucleotide + (R)-Glycerate  (cytosol)
   Genes: G_PA14_61210 [D3880_04855]

28. Hydroxypyruvate isomerase, EC 5.3.1.22
   Hydroxypyruvate <-> 2-Hydroxy-3-oxopropanoate  (cytosol)
   Genes: G_PA14_45010 [D3880_09345]

29. Phosphoglycolate phosphatase, EC 3.1.3.18
   H2O + 2-Phosphoglycolate -> Phosphate + Glycolate  (cytosol)
   Genes: G_PA14_07930 [D3880_02570] or G_PA14_23210 [D3880_14900] or G_PA14_12890 [D3880_03490]

30. Beta-fructofuranosidase, EC 3.2.1.26
   H2O + Sucrose 6-phosphate -> D-Glucose 6-phosphate + D-Fructose  (cytosol)

31. Gamma-glutamyl-gamma aminobutyric acid dehydrogenase, EC 1.2.1.-
   H2O + Nicotinamide adenine dinucleotide phosphate + Gamma-glutamyl-gamma-butyraldehyde <-> 2 H+ + Nicotinamide adenine dinucleotide phosphate - reduced + Gamma-glutamyl-gamma aminobutyric acid  (cytosol)
   Genes: G_PA14_02680 [D3880_21985]

32. Gamma-glutamyl-gamma-aminobutyric acid hydrolase, EC 3.5.1.94
   H2O + Gamma-glutamyl-gamma aminobutyric acid -> L-Glutamate + 4-Aminobutanoate  (cytosol)
   Genes: G_PA14_03870 [D3880_00970]

33. Gamma glutamyl putrescine synthase, EC 6.3.1.11, 6.3.1.2
   ATP + L-Glutamate + Putrescine -> ADP + Phosphate + H+ + Gamma-glutamyl-putrescine  (cytosol)
   Genes: G_PA14_20670 [D3880_08875] or G_PA14_44240 [D3880_09505] or G_PA14_03880 [D3880_00975] or G_PA14_38140 [D3880_00965]

34. Gamma glutamyl putrescine oxidase, EC 1.4.3.-
   H2O + O2 + Gamma-glutamyl-putrescine -> Hydrogen peroxide + Ammonium + Gamma-glutamyl-gamma-butyraldehyde  (cytosol)
   Genes: G_PA14_28180 [D3880_10095] or G_PA14_44260 [D3880_03865] or G_PA14_06960 [D3880_02225] or G_PA14_70100 [D3880_21715]

Subsystem: Alternate Carbon Metabolism